One subsystem of EMBL GEMs Pseudomonas putida PA14H7, a genome-scale metabolic model of Pseudomonas putida PA14H7: 8 reactions and 2 genes.
The model file names no subsystems; reactions are grouped by the subsystem or pathway that their identifiers have in BiGG, VMH, KEGG or MetaCyc, so a group may be only a fragment of its pathway.

1. FMN dependent monooxygenase  ethanesulfonate
   O2 + Ethanesulfonate + Flavin mononucleotide reduced -> Acetaldehyde + FMN + H+ + H2O + Sulfite  (cytosol)
   Genes: WP_038994891.1

2. Sulfite reductase  NADPH2, EC 1.8.1.2
   4 H+ + 3 NADPH + Sulfite -> 3 H2O + Hydrogen sulfide + 3 NADP+  (cytosol)
   Genes: WP_038993963.1

3. FmnRD dependent monooxygenase  methanesulfonate
   Methanesulfonate + O2 + Flavin mononucleotide reduced -> Formaldehyde + FMN + H+ + H2O + Sulfite  (cytosol)
   Genes: WP_038994891.1

4. FMN dependent monooxygenase  butanesulfonate
   O2 + Butanesulfonate + Flavin mononucleotide reduced -> Butanal + FMN + H+ + H2O + Sulfite  (cytosol)
   Genes: WP_038994891.1

5. FMN dependent monooxygenase  hexanesulfonate
   O2 + Flavin mononucleotide reduced + Hexanesulfonate -> FMN + H+ + H2O + Sulfite + Hexanal  (cytosol)
   Genes: WP_038994891.1

6. FMN dependent monooxygenase  taurine
   O2 + Taurine + Flavin mononucleotide reduced -> FMN + H+ + H2O + Sulfite + Aminoacetaldehyde  (cytosol)
   Genes: WP_038994891.1

7. FMN dependent monooxygenase  sulfoacetate
   O2 + Flavin mononucleotide reduced + Sulfoacetate -> FMN + Glyoxylate + H+ + H2O + Sulfite  (cytosol)
   Genes: WP_038994891.1

8. FMN dependent monooxygenase  isethionate
   O2 + Flavin mononucleotide reduced + Isethionate -> FMN + Glycolaldehyde + H+ + H2O + Sulfite  (cytosol)
   Genes: WP_038994891.1

Subsystem: Phosphate and sulfur